Fatty Acid Oxidation (Laurate) (SMP0377260)

Organism: Barnesiella intestinihominis YIT 11860
Category: Metabolite Pathway / Metabolic
Propagated by homology from SMP0001036

Description:
Fatty acid oxidation is also known as beta-oxidation. Fatty acids are an important energy source because they are anhydrous and can be reduced. Fatty acids are good sources of energy as they yield more energy than carbohydrates. The fatty acid oxidation pathway degrades fatty acids into acetyl-CoA under anaerobic and aerobic conditions. Enzymes of this pathway can process short and long chain fatty acids. The first step in the pathway is the conversion of acyl-CoA to enoyl-CoA. The pathway continues in a cycle, each turn removing two carbon atoms from the input acyl-CoA to produce acetyl-CoA. Each turn also produces NADH.